One subsystem of AGORA2 Escherichia coli KTE117, a genome-scale metabolic model of Escherichia coli KTE117, version 2.01: 6 reactions and 6 genes.

reaction | equation | compartment | EC | gene rule | PMID
4 hydroxybenzoate carboxy lyase phenol forming | 4-hydroxybenzoate + H+ <-> CO2 + Phenol | cytosol | - | WIG_RS01365 | -
4-Nitrophenyl phosphate phosphohydrolase | 4-nitrophenyl phosphate(2-) + H2O -> H+ + phosphate + 4-Hydroxynitrobenzene, p-Nitrophenol | cytosol | 3.1.3.1, 3.1.3.2, 3.1.3.41 | WP_001301493.1 or WIG_RS20055 | -
ATP:anthranilate N-adenylyltransferase | anthranilate + ATP <-> N-Adenylylanthranilate + Diphosphate | cytosol | - | WIG_RS21030 | -
4-aminobenzoate,NADPH:oxygen oxidoreductase (1-hydroxylating, decarboxylating) | 4-Aminobenzoate + 2 H+ + NADPH + O2 -> 4-Aminophenol + CO2 + H2O + NADP+ | cytosol | - | WIG_RS00395 | -
4-aminobenzoate,NADH:oxygen oxidoreductase (1-hydroxylating, decarboxylating) | 4-Aminobenzoate + 2 H+ + NADH + O2 -> 4-Aminophenol + CO2 + H2O + NAD+ | cytosol | - | WIG_RS00395 | -
Acylamide aminohydrolase | Benzamide + H2O -> benzoate + Ammonium | cytosol | 3.5.1.4 | WIG_RS20695 | -

Subsystem: Aminobenzoate degradation